importModel (LabFisUFV/lista-GEM): genome-scale metabolic model of Yarrowia lipolytica CLIB122
File importModel.mat in the GitHub repository LabFisUFV/lista-GEM.

The model has 1924 reactions, 1671 metabolites and 848 genes. Metabolites by compartment: cytoplasm 576, mitochondrion 282, extracellular 166, peroxisome 123, endoplasmic reticulum membrane 103, endoplasmic reticulum 89, lipid particle 79, Golgi 71, cell envelope 49, nucleus 46, mitochondrial membrane 36, vacuole 18, vacuolar membrane 17, Golgi membrane 16.

Subsystems (reactions, genes):
- Reactions with no subsystem: 657, 181
- Biosynthesis of secondary metabolites: 401, 246
- Biosynthesis of antibiotics: 279, 200
- Exchange and demand reactions: 159, 0
- Biosynthesis of amino acids: 138, 97
- Fatty acid metabolism: 106, 33
- Carbon metabolism: 102, 98
- Purine metabolism: 85, 52
- Peroxisome: 83, 24
- Fatty acid degradation: 81, 25
- Sphingolipid metabolism: 80, 10
- Biosynthesis of unsaturated fatty acids: 79, 17
- Pyrimidine metabolism: 77, 29
- Gluconeogenesis: 68, 49
- Glycolysis: 68, 49
- Valine, leucine and isoleucine degradation: 55, 26
- 2-Oxocarboxylic acid metabolism: 54, 30
- Cysteine and methionine metabolism: 52, 35
- Inositol phosphate metabolism: 51, 18
- Pyruvate metabolism: 50, 47
- Glycerophospholipid metabolism: 46, 30
- Glycine, serine and threonine metabolism: 42, 33
- Fatty acid elongation: 42, 7
- Terpenoid backbone biosynthesis: 36, 15
- Aminoacyl-tRNA biosynthesis: 36, 35
- Phenylalanine, tyrosine and tryptophan biosynthesis: 35, 20
- Glyoxylate and dicarboxylate metabolism: 35, 41
- Arginine and proline metabolism: 33, 19
- Tyrosine metabolism: 33, 18
- Citrate cycle (TCA cycle): 33, 31
- Fatty acid biosynthesis: 32, 15
- Glycerolipid metabolism: 31, 29
- Alanine, aspartate and glutamate metabolism: 30, 21
- Nicotinate and nicotinamide metabolism: 30, 20
- One carbon pool by folate: 29, 17
- Pantothenate and CoA biosynthesis: 25, 17
- Tryptophan metabolism: 25, 24
- Phosphatidylinositol signaling system: 25, 8
- Steroid biosynthesis: 25, 19
- Propanoate metabolism: 23, 28
- Amino sugar and nucleotide sugar metabolism: 23, 26
- Glutathione metabolism: 23, 21
- Valine, leucine and isoleucine biosynthesis: 22, 11
- Arginine biosynthesis: 22, 15
- Pentose phosphate pathway: 21, 20
- Histidine metabolism: 20, 11
- Starch and sucrose metabolism: 19, 26
- Phenylalanine metabolism: 19, 12
- beta-Alanine metabolism: 19, 11
- Fructose and mannose metabolism: 19, 15
- Lysine degradation: 18, 18
- Sulfur metabolism: 16, 35
- Lysine biosynthesis: 16, 13
- Oxidative phosphorylation: 16, 64
- Autophagy - yeast: 15, 6
- Pentose and glucuronate interconversions: 15, 23
- Porphyrin and chlorophyll metabolism: 14, 13
- Thiamine metabolism: 13, 7
- Galactose metabolism: 13, 10
- Model specific: 12, 0
- Riboflavin metabolism: 12, 9
- Folate biosynthesis: 12, 8
- Alkane metabolism: 12, 13
- Selenocompound metabolism: 11, 11
- Biotin metabolism: 11, 12
- Ubiquinone and other terpenoid-quinone biosynthesis: 10, 11
- ABC transporters: 10, 2
- Butanoate metabolism: 9, 8
- Vitamin B6 metabolism: 8, 4
- Glycosylphosphatidylinositol (GPI)-anchor biosynthesis: 7, 9
- Transport, ER membrane to vacuolar membrane: 7, 0
- Transport, ER membrane to cell envelope: 7, 0
- Transport, extracellular: 7, 2
- MAPK signaling pathway - yeast: 6, 15
- Synthesis and degradation of ketone bodies: 6, 5
- Transport, ER membrane to lipid particle: 6, 0
- Longevity regulating pathway - multiple species: 5, 7
- Meiosis - yeast: 5, 4
- Transport, ER membrane to Golgi membrane: 5, 0
- Nitrogen metabolism: 4, 4
- Transport, ER membrane to mitochondrial membrane: 4, 0
- C5-Branched dibasic acid metabolism: 3, 3
- Monobactam biosynthesis: 3, 3
- N-Glycan biosynthesis: 3, 3
- RNA degradation: 3, 2
- Taurine and hypotaurine metabolism: 3, 3
- Sesquiterpenoid and triterpenoid biosynthesis: 3, 2
- Transport, ER membrane: 3, 0
- Transport, lipid particle: 3, 0
- Atrazine degradation: 2, 3
- Other types of O-glycan biosynthesis: 2, 7
- Various types of N-glycan biosynthesis: 2, 5
- Phosphonate and phosphinate metabolism: 2, 2
- Carbapenem biosynthesis: 2, 2
- Phagosome: 2, 13
- AGE-RAGE signaling pathway in diabetic complications: 2, 1
- Transport, envelope: 2, 0
- Transport, nucleus: 2, 0
- Transport, mitochondrial membrane: 2, 0
- Transport, peroxisome: 2, 3
- Cell cycle - yeast: 1, 1
- Mannose type O-glycan biosynthesis: 1, 3
- Sulfur relay system: 1, 2
- Transport, vacuolar membrane: 1, 0
- Transport, ER membrane to nucleus: 1, 0
- Transport, mitochondrion: 1, 0

Biomass reaction Biomass production: 0.0757 AMP + 86.7881 ATP + 0.4068 chitin + 0.0578 CMP + 0.0383 dAMP + 0.0377 dCMP + 0.0377 dGMP + 0.0383 dTMP + 0.093 GMP + 0.0032 trehalose + 0.0623 UMP + 0.4415 (1-3)-beta-D-glucan + 0.1104 mannan + protein + lipids => 86.7881 ADP + 86.7881 phosphate + biomass